Glycolysis/gluconeogenesis in Homo sapiens
Subsystem of reconC (gabrielatof/MCF7-Fn-MetabolicModel), a genome-scale metabolic model of Homo sapiens. It holds 11 reactions and 30 genes.

1. enolase (ENO), EC 4.2.1.11
   2-phosphonato-D-glycerate(3-) ⇌ H2O + phosphoenolpyruvate  (cytoplasm)
   Genes: ENO1 or ENO3 or ENO3 or ENO2
   Evidence: PMID 5939, 6626557

2. pyruvate kinase (PYK), EC 2.7.1.40
   ADP(3-) + H+ + phosphoenolpyruvate → ATP(4-) + pyruvate  (cytoplasm)
   Genes: PKM or PKLR or PKM or PKLR or PKM

3. phosphoglycerate kinase (PGK), EC 2.7.2.3
   ATP(4-) + 3-phosphonato-D-glycerate(3-) ⇌ ADP(3-) + 3-phosphonato-D-glyceroyl phosphate(4-)  (cytoplasm)
   Genes: PGK1 or PGK2

4. glyceraldehyde-3-phosphate dehydrogenase (GAPD), EC 1.2.1.12
   phosphate + NAD(1-) + glyceraldehyde 3-phosphate(2-) ⇌ H+ + NADH(2-) + 3-phosphonato-D-glyceroyl phosphate(4-)  (cytoplasm)
   Genes: GAPDHS or GAPDH
   Evidence: PMID 10714828
   Note: SMP. Same reaction as GAPDH, but localied to spermatids. NOTE: I think "glyceroyl" in this and many other reactions should be "glycerol". There are "glyceroyl" compounds, but I don't think that is what is intended here.

5. L-lactate dehydrogenase (LDH_L), EC 1.1.1.27
   NAD(1-) + (S)-lactate ⇌ H+ + pyruvate + NADH(2-)  (cytoplasm)
   Genes: LDHAL6B or LDHAL6A or UEVLD or (LDHA and LDHB) or LDHA or LDHB or LDHC
   Evidence: PMID 11377399, 15240094, 2440048
   Note: Also see LDL_D

6. UTP:pyruvate O2-phosphotransferase EC:2.7.1.40 (r0165)
   H+ + UDP(3-) + phosphoenolpyruvate → pyruvate + UTP(4-)  (cytoplasm)
   Genes: PKLR
   Evidence: PMID 1009117, 7154942

7. fructose-bisphosphate aldolase (FBA), EC 4.1.2.13
   keto-D-fructose 1,6-bisphosphate ⇌ glycerone phosphate(2-) + glyceraldehyde 3-phosphate(2-)  (cytoplasm)
   Genes: ALDOA or ALDOB or ALDOC
   Evidence: PMID 12626877, 6765112
   Note: 6765112 - fluorescence of presence in human brain

8. pyruvate dehydrogenase (PDHm), EC 2.3.1.12
   coenzyme A(4-) + NAD(1-) + pyruvate → CO2 + NADH(2-) + acetyl-CoA(4-)  (mitochondrion)
   Genes: (PDHX and DLAT and DLD and PDHA1 and PDHB) or (PDHX and DLAT and DLD and PDHA2 and PDHB)
   Evidence: PMID 12372595, 16436377
   Note: 12372595 - expression; 16436377 - biochemical, tissue-specific

9. Phosphoenolpyruvate carboxykinase (GTP) (PEPCK), EC 4.1.1.32
   oxaloacetate(2-) + GTP(4-) → CO2 + phosphoenolpyruvate + GDP(3-)  (cytoplasm)
   Genes: PCK1
   Evidence: PMID 17211624, 17888579, 17888580, 8325643
   Note: 17888579 - kinetic characterization of human cytosolic form; 8325643 - homology to rat; 17211624 - immunohistochemistry for expression

10. phosphoglycerate mutase (PGM), EC 5.4.2.1
   2-phosphonato-D-glycerate(3-) ⇌ 3-phosphonato-D-glycerate(3-)  (cytoplasm)
   Genes: BPGM or PGAM1 or PGAM2
   Evidence: PMID 254224, 28245076, 28245077

11. phosphoglucomutase (PGMT), EC 5.4.2.2
   alpha-D-glucose 1-phosphate(2-) ⇌ D-glucopyranose 6-phosphate(2-)  (cytoplasm)
   Genes: PGM1 or PGM2
   Evidence: PMID 4829444

Genes: ENO1, ENO3, ENO2, ALDOA, ALDOB, ALDOC, GAPDHS, GAPDH, LDHAL6B, LDHAL6A, UEVLD, LDHA, LDHB, LDHC, PDHX, DLAT, DLD, PDHA1, PDHB, PDHA2, PCK1, PGK1, PGK2, BPGM, PGAM1, PGAM2, PGM1, PGM2, PKM, PKLR